Generic genome-scale metabolic model of Homo sapiens (QuantitativeBiology/ai-hackathon-humangem): Beta oxidation of odd-chain fatty acids (mitochondrial)
Organism: Homo sapiens
38 reactions and 11 genes.

- FAD + heneicosanoyl-CoA -> (2E)-heneicosenoyl-CoA + FADH2 in the mitochondria. medium-chain acyl-CoA dehydrogenase (heneicosanoyl-CoA) (EC 1.3.8.7, 1.3.8.8, 1.3.8.9, 1.3.99.-), encoded by ACADVL or ACADL or ACADM or ACAD9.
- (2E)-heneicosenoyl-CoA + H2O -> 3-hydroxyheneicosanoyl-CoA in the mitochondria. hydroxyacyl-CoA dehydrogenase trifunctional multienzyme complex ((2E)-heneicosenoyl-CoA) (EC 4.2.1.17), encoded by HADHA.
- 3-hydroxyheneicosanoyl-CoA + NAD+ -> 3-oxoheneicosanoyl-CoA + H+ + NADH in the mitochondria. 3-hydroxyacyl-CoA dehydrogenase (3-hydroxyheneicosanoyl-CoA) (EC 1.1.1.35, 1.1.1.211), encoded by HSD17B10 and HADHA and HADH.
- 3-oxoheneicosanoyl-CoA + CoA -> acetyl-CoA + nonadecanoyl-CoA in the mitochondria. acetyl-CoA C-acyltransferase (3-oxoheneicosanoyl-CoA) (EC 2.3.1.16, 1.1.1.211), encoded by HADHA and HADHB and ACAA2.
- FAD + nonadecanoyl-CoA -> (2E)-nonadecenoyl-CoA + FADH2 in the mitochondria. medium-chain acyl-CoA dehydrogenase (nonadecanoyl-CoA) (EC 1.3.8.7, 1.3.8.8, 1.3.8.9, 1.3.99.-), encoded by ACADVL or ACADL or ACADM or ACAD9.
- (2E)-nonadecenoyl-CoA + H2O -> 3-hydroxynonadecanoyl-CoA in the mitochondria. hydroxyacyl-CoA dehydrogenase trifunctional multienzyme complex ((2E)-nonadecenoyl-CoA) (EC 4.2.1.17), encoded by HADHA.
- 3-hydroxynonadecanoyl-CoA + NAD+ -> 3-oxononadecanoyl-CoA + H+ + NADH in the mitochondria. 3-hydroxyacyl-CoA dehydrogenase (3-hydroxynonadecanoyl-CoA) (EC 1.1.1.35, 1.1.1.211), encoded by HSD17B10 and HADHA and HADH.
- 3-oxononadecanoyl-CoA + CoA -> acetyl-CoA + heptadecanoyl-CoA in the mitochondria. acetyl-CoA C-acyltransferase (3-oxononadecanoyl-CoA) (EC 2.3.1.16, 1.1.1.211), encoded by HADHA and HADHB and ACAA2.
- FAD + heptadecanoyl-CoA -> (2E)-heptadecenoyl-CoA + FADH2 in the mitochondria. medium-chain acyl-CoA dehydrogenase (heptadecanoyl-CoA) (EC 1.3.8.7, 1.3.8.8, 1.3.8.9, 1.3.99.-), encoded by ACADVL or ACADL or ACADM or ACAD9.
- (2E)-heptadecenoyl-CoA + H2O -> 3-hydroxyheptadecanoyl-CoA in the mitochondria. hydroxyacyl-CoA dehydrogenase trifunctional multienzyme complex ((2E)-heptadecenoyl-CoA) (EC 4.2.1.17), encoded by HADHA.
- 3-hydroxyheptadecanoyl-CoA + NAD+ -> 3-oxoheptadecanoyl-CoA + H+ + NADH in the mitochondria. 3-hydroxyacyl-CoA dehydrogenase (3-hydroxyheptadecanoyl-CoA) (EC 1.1.1.35, 1.1.1.211), encoded by HSD17B10 and HADHA and HADH.
- 3-oxoheptadecanoyl-CoA + CoA -> acetyl-CoA + pentadecanoyl-CoA in the mitochondria. acetyl-CoA C-acyltransferase (3-oxoheptadecanoyl-CoA) (EC 2.3.1.16, 1.1.1.211), encoded by HADHA and HADHB and ACAA2.
- FAD + pentadecanoyl-CoA -> (2E)-pentadecenoyl-CoA + FADH2 in the mitochondria. medium-chain acyl-CoA dehydrogenase (pentadecanoyl-CoA) (EC 1.3.8.7, 1.3.8.8, 1.3.8.9, 1.3.99.-), encoded by ACADVL or ACADL or ACADM or ACAD9.
- (2E)-pentadecenoyl-CoA + H2O -> 3-hydroxypentadecanoyl-CoA in the mitochondria. hydroxyacyl-CoA dehydrogenase trifunctional multienzyme complex ((2E)-pentadecenoyl-CoA) (EC 4.2.1.17), encoded by HADHA.
- 3-hydroxypentadecanoyl-CoA + NAD+ -> 3-oxopentadecanoyl-CoA + H+ + NADH in the mitochondria. 3-hydroxyacyl-CoA dehydrogenase (3-hydroxypentadecanoyl-CoA) (EC 1.1.1.35, 1.1.1.211), encoded by HSD17B10 and HADHA and HADH.
- 3-oxopentadecanoyl-CoA + CoA -> acetyl-CoA + tridecanoyl-CoA in the mitochondria. acetyl-CoA C-acyltransferase (3-oxopentadecanoyl-CoA) (EC 2.3.1.16, 1.1.1.211), encoded by HADHA and HADHB and ACAA2.
- FAD + tridecanoyl-CoA -> (2E)-tridecenoyl-CoA + FADH2 in the mitochondria. medium-chain acyl-CoA dehydrogenase (tridecanoyl-CoA) (EC 1.3.8.7, 1.3.8.8, 1.3.8.9, 1.3.99.-), encoded by ACADVL or ACADL or ACADM or ACAD9.
- (2E)-tridecenoyl-CoA + H2O -> 3-hydroxytridecanoyl-CoA in the mitochondria. hydroxyacyl-CoA dehydrogenase trifunctional multienzyme complex ((2E)-tridecenoyl-CoA) (EC 4.2.1.17), encoded by HADHA.
- 3-hydroxytridecanoyl-CoA + NAD+ -> 3-oxotridecanoyl-CoA + H+ + NADH in the mitochondria. 3-hydroxyacyl-CoA dehydrogenase (3-hydroxytridecanoyl-CoA) (EC 1.1.1.35, 1.1.1.211), encoded by HSD17B10 and HADHA and HADH.
- 3-oxotridecanoyl-CoA + CoA -> acetyl-CoA + undecanoyl-CoA in the mitochondria. acetyl-CoA C-acyltransferase (3-oxotridecanoyl-CoA) (EC 2.3.1.16, 1.1.1.211), encoded by HADHA and HADHB and ACAA2.
- FAD + undecanoyl-CoA -> (2E)-undecenoyl-CoA + FADH2 in the mitochondria. medium-chain acyl-CoA dehydrogenase (undecanoyl-CoA) (EC 1.3.8.7, 1.3.99.-), encoded by ACADM or ACAD9.
- (2E)-undecenoyl-CoA + H2O -> 3-hydroxyundecanoyl-CoA in the mitochondria. enoyl-CoA hydratase ((2E)-undecenoyl-CoA) (EC 4.2.1.17), encoded by HADHA or ECHS1.
- 3-hydroxyundecanoyl-CoA + NAD+ -> 3-oxoundecanoyl-CoA + H+ + NADH in the mitochondria. 3-hydroxyacyl-CoA dehydrogenase (3-hydroxyundecanoyl-CoA) (EC 1.1.1.35, 1.1.1.211), encoded by HSD17B10 and HADHA and HADH.
- 3-oxoundecanoyl-CoA + CoA -> acetyl-CoA + nonanoyl-CoA in the mitochondria. acetyl-CoA C-acyltransferase (3-oxoundecanoyl-CoA) (EC 2.3.1.16, 1.1.1.211), encoded by HADHA and HADHB and ACAA2.
- FAD + nonanoyl-CoA -> (2E)-nonenoyl-CoA + FADH2 in the mitochondria. medium-chain acyl-CoA dehydrogenase (nonanoyl-CoA) (EC 1.3.8.7, 1.3.99.-), encoded by ACADM or ACAD9.
- (2E)-nonenoyl-CoA + H2O -> 3-hydroxynonanoyl-CoA in the mitochondria. enoyl-CoA hydratase ((2E)-nonenoyl-CoA) (EC 4.2.1.17), encoded by HADHA or ECHS1.
- 3-hydroxynonanoyl-CoA + NAD+ -> 3-oxononanoyl-CoA + H+ + NADH in the mitochondria. 3-hydroxyacyl-CoA dehydrogenase (3-hydroxynonanoyl-CoA) (EC 1.1.1.35, 1.1.1.211), encoded by HSD17B10 and HADHA and HADH.
- 3-oxononanoyl-CoA + CoA -> acetyl-CoA + heptanoyl-CoA in the mitochondria. acetyl-CoA C-acyltransferase (3-oxononanoyl-CoA) (EC 2.3.1.16, 1.1.1.211), encoded by HADHA and HADHB and ACAA2.
- FAD + heptanoyl-CoA -> (2E)-heptenoyl-CoA + FADH2 in the mitochondria. medium-chain acyl-CoA dehydrogenase (heptanoyl-CoA) (EC 1.3.8.7, 1.3.99.-), encoded by ACADM or ACAD9.
- (2E)-heptenoyl-CoA + H2O -> 3-hydroxyheptanoyl-CoA in the mitochondria. enoyl-CoA hydratase ((2E)-heptenoyl-CoA) (EC 4.2.1.17), encoded by HADHA or ECHS1.
- 3-hydroxyheptanoyl-CoA + NAD+ -> 3-oxoheptanoyl-CoA + H+ + NADH in the mitochondria. 3-hydroxyacyl-CoA dehydrogenase (3-hydroxyheptanoyl-CoA) (EC 1.1.1.35, 1.1.1.211), encoded by HSD17B10 and HADHA and HADH.
- 3-oxoheptanoyl-CoA + CoA -> acetyl-CoA + pentanoyl-CoA in the mitochondria. acetyl-CoA C-acyltransferase (3-oxoheptanoyl-CoA) (EC 2.3.1.16, 1.1.1.211), encoded by HADHA and HADHB and ACAA2.
- FAD + pentanoyl-CoA -> (2E)-pentenoyl-CoA + FADH2 in the mitochondria. acyl-CoA dehydrogenase short/branched chain (pentanoyl-CoA) (EC 1.3.8.5), encoded by ACADSB.
- (2E)-pentenoyl-CoA + H2O -> 3-hydroxypentanoyl-CoA in the mitochondria. enoyl-CoA hydratase, short chain ((2E)-pentenoyl-CoA) (EC 4.2.1.17), encoded by ECHS1.
- 3-hydroxypentanoyl-CoA + NAD+ -> 3-oxopentanoyl-CoA + H+ + NADH in the mitochondria. 3-hydroxyacyl-CoA dehydrogenase (3-hydroxypentanoyl-CoA) (EC 1.1.1.35, 1.1.1.211), encoded by HSD17B10 and HADHA and HADH.
- 3-oxopentanoyl-CoA + CoA -> acetyl-CoA + propanoyl-CoA in the mitochondria. acetyl-CoA:propanoyl-CoA 2-C-acetyltransferase (EC 2.3.1.16, 1.1.1.211), encoded by HADHA and HADHB and ACAA2.
- (10Z)-heptadecenoyl-CoA + 7 CoA + 6 FAD + 7 H2O + 7 NAD+ -> 7 acetyl-CoA + 6 FADH2 + 7 H+ + 7 NADH + propanoyl-CoA in the mitochondria. (10Z)-heptadecenoyl-CoA oxidation, no gene assigned.
- 9-heptadecenoyl-CoA + 7 CoA + 6 FAD + 7 H2O + 7 NAD+ -> 7 acetyl-CoA + 6 FADH2 + 7 H+ + 7 NADH + propanoyl-CoA in the mitochondria. 9-heptadecenoyl-CoA oxidation, no gene assigned.

Genes: ACADVL, ACADL, ACADM, ACAD9, HADHA, HSD17B10, HADH, HADHB, ACAA2, ECHS1, ACADSB